One subsystem of Gut microbiome atlas model msp_0276, a genome-scale metabolic model of Flavonifractor sp. An10 (metagenomic species pangenome msp_0276): 12 reactions.
The model file names no subsystems; reactions are grouped by the subsystem or pathway that their identifiers have in BiGG, VMH, KEGG or MetaCyc, so a group may be only a fragment of its pathway.

reaction | equation | compartment | EC | gene rule | PMID
UDPglucose 4-epimerase | UDP-glucose <=> UDP-galactose | cytosol | 5.1.3.2 | - | -
UDP-D-galactopyranose furanomutase | UDP-galactose <=> UDP-D-galacto-1,4-furanose | cytosol | 5.4.99.9 | - | -
UDPglucose:alpha-D-galactose-1-phosphate uridylyltransferase | UDP-glucose + D-Galactose 1-phosphate <=> UDP-galactose + Glucose-1-phosphate | cytosol | 2.7.7.12 | - | -
alpha-D-Glucoside glucohydrolase | H2O + Sucrose => D-Glucose + D-Fructose | cytosol | 3.2.1.20, 3.2.1.26, 3.2.1.48 | - | -
ATP:D-galactose 1-phosphotransferase | ATP + Galactose => ADP + D-Galactose 1-phosphate | cytosol | 2.7.1.6 | - | -
Raffinose fructohydrolase | H2O + Melitose => D-Fructose + Melibiose | cytosol | 3.2.1.26 | - | -
D-Galactose 6-phosphate ketol-isomerase | 6-Phospho-D-galactose <=> D-Tagatose 6-phosphate | cytosol | 5.3.1.26 | - | -
ATP:D-tagatose-6-phosphate 1-phosphotransferase | ATP + D-Tagatose 6-phosphate => ADP + D-Tagatose 1,6-biphosphate | cytosol | 2.7.1.11, 2.7.1.144, 2.7.1.145, 2.7.1.56 | - | -
ITP:D-Tagatose 6-phosphate 1-phosphotransferase | ITP + D-Tagatose 6-phosphate <=> IDP + D-Tagatose 1,6-biphosphate | cytosol | 2.7.1.11 | - | -
CTP:D-Tagatose 6-phosphate 1-phosphotransferase | CTP + D-Tagatose 6-phosphate => CDP + D-Tagatose 1,6-biphosphate | cytosol | 2.7.1.11 | - | -
UTP:D-Tagatose 6-phosphate 1-phosphotransferase | UTP + D-Tagatose 6-phosphate => UDP + D-Tagatose 1,6-biphosphate | cytosol | 2.7.1.11 | - | -
Stachyose fructohydrolase | H2O + Stachyose => D-Fructose + Manninotriose | cytosol | 3.2.1.26 | - | -

Subsystem: Galactose metabolism